AGORA2 Enterococcus faecalis B3053: Glycerophospholipid metabolism
Organism: Enterococcus faecalis B3053
155 reactions and 21 genes.

reaction | equation | compartment | EC | gene rule | PMID
AIHPDCOATA: 14-methyl-hexa-decanoyl-ACP[acyl-carrier-protein] transferase | 14-methyl-hexa-decanoyl-ACP + CoA ⇌ acyl carrier protein + fa12coa,Anteiso-C17:0 CoA Anteisoheptadecanoyl-CoA | cytosol | 2.3.1.180 | SAQ_RS19505 | -
2MBCOATA: 2-methylbutanoyl-CoA[acyl-carrier-protein] transferase | 2-methylbutanoyl-CoA(4-) + acyl carrier protein ⇌ 2-methylbutanoyl-ACP,2-methylbutyryl-ACP + CoA | cytosol | 2.3.1.180 | SAQ_RS19505 | -
AIPDCOATA: 12-methyl-tetra-decanoyl-ACP[acyl-carrier-protein] transferase | 12-methyl-tetra-decanoyl-ACP + CoA ⇌ acyl carrier protein + fa4coa,Anteiso-C15:0 CoA Anteisopentadecanoyl-CoA | cytosol | 2.3.1.180 | SAQ_RS19505 | -
IBCOATA: 2-methylpropionyl-CoA[acyl-carrier-protein] transferase | acyl carrier protein + isobutyryl-CoA(4-) ⇌ 2-methylpropionyl-ACP,isobutyryl-ACP + CoA | cytosol | 2.3.1.180 | SAQ_RS19505 | -
IHDCOATA: 14-methyl-pentadecanoyl-ACP[acyl-carrier-protein] transferase | 14-methyl-pentadecanoyl-ACP + CoA ⇌ acyl carrier protein + fa6coa,Iso-C16:0 CoA Isohexadecanoyl-CoA | cytosol | 2.3.1.180 | SAQ_RS19505 | -
IHPDCOATA: 15-methyl-hexa-decanoyl-ACP[acyl-carrier-protein] transferase | 15-methyl-hexa-decanoyl-ACP + CoA ⇌ acyl carrier protein + fa11coa, Iso-C17:0 CoA Isoheptadecanoyl-CoA | cytosol | 2.3.1.180 | SAQ_RS19505 | -
IPDCOATA: 13-methyl-tetra-decanoyl-ACP[acyl-carrier-protein] transferase | 13-methyl-tetra-decanoyl-ACP + CoA ⇌ acyl carrier protein + fa3coa,Iso-C15:0 CoA Isopentadecanoyl-CoA | cytosol | 2.3.1.180 | SAQ_RS19505 | -
ITDCOATA: 12-methyl-tridecanoyl-ACP[acyl-carrier-protein] transferase | 12-methyl-tridecanoyl-ACP + CoA ⇌ acyl carrier protein + fa1coa,Iso-C14:0 CoA Isotetradecanoyl-CoA | cytosol | 2.3.1.180 | SAQ_RS19505 | -
IVCOATA: 3-methylbutanoyl-CoA[acyl-carrier-protein] transferase | acyl carrier protein + Isovaleryl-CoA ⇌ 3-methylbutanoyl-ACP,isovaleryl-ACP + CoA | cytosol | 2.3.1.180 | SAQ_RS19505 | -
PMTCOATA: hexadecanoyl-ACP[acyl-carrier-protein] transferase | CoA + Palmitoyl-ACP (n-C16:0ACP) ⇌ acyl carrier protein + Palmitoyl-CoA (n-C16:0CoA) | cytosol | 2.3.1.180 | SAQ_RS19505 | -
STCOATA: stearyl-ACP[acyl-carrier-protein] transferase | CoA + Octadecanoyl-ACP (n-C18:0ACP) ⇌ acyl carrier protein + Stearoyl-CoA (n-C18:0CoA) | cytosol | 2.3.1.180 | SAQ_RS19505 | -
TDCOATA: tetradecanoyl-ACP[acyl-carrier-protein] transferase | CoA + Myristoyl-ACP (n-C14:0ACP) ⇌ acyl carrier protein + Tetradecanoyl-CoA (n-C14:0CoA) | cytosol | 2.3.1.180 | SAQ_RS19505 | -
ACOAAGPAT140: myristoyl-1-acylglycerol-3-phosphate O-acyltransferase | 1-tetradecanoyl-sn-glycerol 3-phosphate + Tetradecanoyl-CoA (n-C14:0CoA) → CoA + 1,2-ditetradecanoyl-sn-glycerol 3-phosphate | cytosol | 2.3.1.51 | SAQ_RS18610 | -
DASYN140: CDP-diacylglycerol synthetase (n-C14:0) | CTP + H+ + 1,2-ditetradecanoyl-sn-glycerol 3-phosphate → CDP-1,2-ditetradecanoylglycerol + Diphosphate | cytosol | 2.7.7.41 | SAQ_RS17860 | -
PGSA140: Phosphatidylglycerol synthase (n-C14:0) | CDP-1,2-ditetradecanoylglycerol + Glycerol 3-phosphate → CMP + H+ + Phosphatidylglycerophosphate (ditetradecanoyl, n-C14:0) | cytosol | 2.7.8.5 | SAQ_RS06225 | -
ACOAAGPAT180: stearoyl-1-acylglycerol-3-phosphate O-acyltransferase | 1-octadecanoyl-sn-glycerol 3-phosphate + Stearoyl-CoA (n-C18:0CoA) → CoA + 1,2-dioctadecanoyl-sn-glycerol 3-phosphate | cytosol | 2.3.1.51 | SAQ_RS18610 | -
DASYN180: CDP-diacylglycerol synthetase (n-C18:0) | CTP + H+ + 1,2-dioctadecanoyl-sn-glycerol 3-phosphate → CDP-1,2-dioctadecanoylglycerol + Diphosphate | cytosol | 2.7.7.41 | SAQ_RS17860 | -
PGSA180: Phosphatidylglycerol synthase (n-C18:0) | CDP-1,2-dioctadecanoylglycerol + Glycerol 3-phosphate → CMP + H+ + Phosphatidylglycerophosphate (dioctadecanoyl, n-C18:0) | cytosol | 2.7.8.5 | SAQ_RS06225 | -
PGPP180: phosphatidylglycerol phosphate phosphatase (n-C18:0) | H2O + Phosphatidylglycerophosphate (dioctadecanoyl, n-C18:0) → Phosphatidylglycerol (dioctadecanoyl, n-C18:0) + phosphate | cytosol | 3.1.3.27 | - | -
CLPNS180: stearoyl-cardiolipin synthase | 2 Phosphatidylglycerol (dioctadecanoyl, n-C18:0) ⇌ cardiolipin (tetraoctadecanoyl, n-C18:0) + Glycerol | cytosol | 2.7.8.- | SAQ_RS09130 or SAQ_RS13890 | -
CLPNS140: myristoyl-cardiolipin synthase | 2 Phosphatidylglycerol (ditetradecanoyl, n-C14:0) ⇌ cardiolipin (tetratetradecanoyl, n-C14:0) + Glycerol | cytosol | 2.7.8.- | SAQ_RS13890 or SAQ_RS09130 | -
CLPNS160: palmitoyl-cardiolipin synthase | 2 Phosphatidylglycerol (dihexadecanoyl, n-C16:0) ⇌ cardiolipin (tetrahexadecanoyl, n-C16:0) + Glycerol | cytosol | 2.7.8.- | SAQ_RS13890 or SAQ_RS09130 | -
CLPNSAI15: anteisopentadecanoyl-cardiolipin synthase | 2 Phosphatidylglycerol (12-methyl-tetradecanoyl, anteiso-C15) ⇌ cardiolipin (12-methyl-tetradecanoyl, anteiso-C15) + Glycerol | cytosol | 2.7.8.- | SAQ_RS13890 or SAQ_RS09130 | -
CLPNSAI17: anteisoheptadecanoyl-cardiolipin synthase | 2 Phosphatidylglycerol (14-methyl-hexadecanoyl, anteiso-C17) ⇌ cardiolipin (14-methyl-hexadecanoyl, anteiso-C17) + Glycerol | cytosol | 2.7.8.- | SAQ_RS09130 or SAQ_RS13890 | -
CLPNSI14: isotetradecanoyl-cardiolipin synthase | 2 Phosphatidylglycerol (12-methyltridecanoyl, iso-C14) ⇌ cardiolipin (12-methyl-tridecanoyl, iso-C14) + Glycerol | cytosol | 2.7.8.- | SAQ_RS13890 or SAQ_RS09130 | -
CLPNSI15: isopentadecanoyl-cardiolipin synthase | 2 Phosphatidylglycerol (13-methyltetradecanoyl, iso-C15) ⇌ cardiolipin (13-methyl-tetradecanoyl, iso-C15) + Glycerol | cytosol | 2.7.8.- | SAQ_RS09130 or SAQ_RS13890 | -
CLPNSI16: isohexadecanoyl-cardiolipin synthase | 2 Phosphatidylglycerol (14-methylpentadecanoyl, iso-C16) ⇌ cardiolipin (14-methyl-pentadecanoyl, iso-C16) + Glycerol | cytosol | 2.7.8.- | SAQ_RS09130 or SAQ_RS13890 | -
CLPNSI17: isoheptadecanoyl-cardiolipin synthase | 2 Phosphatidylglycerol (15-methyl-hexadecanoyl, iso-C17) ⇌ cardiolipin (15-methyl-hexadecanoyl, iso-C17) + Glycerol | cytosol | 2.7.8.- | SAQ_RS13890 or SAQ_RS09130 | -
GLYCDx: Glycerol dehydrogenase | Glycerol + NAD+ → glycerone + H+ + NADH | cytosol | 1.1.1.6 | SAQ_RS06200 or SAQ_RS12695 or SAQ_RS10365 | -
GLYK: Glycerol Kinase | ATP + Glycerol → ADP + Glycerol 3-phosphate + H+ | cytosol | 2.7.1.30 | SAQ_RS15395 | -
G3PAT120: glycerol-3-phosphate acyltransferase (C12:0) | Dodecanoyl-ACP (n-C12:0ACP) + Glycerol 3-phosphate → 1-acyl-sn-glycerol 3-phosphate(2-) + acyl carrier protein | cytosol | 2.3.1.15 | SAQ_RS14045 and SAQ_RS06065 | -
AGPAT120: 1-tetradecanoyl-sn-glycerol 3-phosphate O-acyltransferase (n-C12:0) | 1-acyl-sn-glycerol 3-phosphate(2-) + Dodecanoyl-ACP (n-C12:0ACP) → acyl carrier protein + 1,2-didodecanoyl-sn-glycerol 3-phosphate | cytosol | 2.3.1.51 | SAQ_RS18610 | -
DASYN120: CDP-diacylglycerol synthetase (n-C12:0) | CTP + H+ + 1,2-didodecanoyl-sn-glycerol 3-phosphate → CDP-1,2-didodecanoylglycerol + Diphosphate | cytosol | 2.7.7.41 | SAQ_RS17860 | -
PGSA120: Phosphatidylglycerol synthase (n-C12:0) | CDP-1,2-didodecanoylglycerol + Glycerol 3-phosphate → CMP + H+ + Phosphatidylglycerophosphate (didodecanoyl, n-C12:0) | cytosol | 2.7.8.5 | SAQ_RS06225 | -
LPLIPAL1A120: Lysophospholipase L1 (2-acylglycerophosphotidate, n-C12:0) | 1-acyl-sn-glycerol 3-phosphate(2-) + H2O → laurate + Glycerol 3-phosphate + H+ | cytosol | 3.1.1.5 | SAQ_RS04730 | -
G3PAT140: glycerol-3-phosphate acyltransferase (C14:0) | Glycerol 3-phosphate + Myristoyl-ACP (n-C14:0ACP) → 1-tetradecanoyl-sn-glycerol 3-phosphate + acyl carrier protein | cytosol | 2.3.1.15 | SAQ_RS06065 and SAQ_RS14045 | -
AGPAT140: 1-tetradecanoyl-sn-glycerol 3-phosphate O-acyltransferase (n-C14:0) | 1-tetradecanoyl-sn-glycerol 3-phosphate + Myristoyl-ACP (n-C14:0ACP) → acyl carrier protein + 1,2-ditetradecanoyl-sn-glycerol 3-phosphate | cytosol | 2.3.1.51 | SAQ_RS18610 | -
LPLIPAL1A140: Lysophospholipase L1 (2-acylglycerophosphotidate, n-C14:0) | 1-tetradecanoyl-sn-glycerol 3-phosphate + H2O → Glycerol 3-phosphate + H+ + tetradecanoate (n-C14:0) | cytosol | 3.1.1.5 | SAQ_RS04730 | -
G3PAT141: glycerol-3-phosphate acyltransferase (C14:1) | Glycerol 3-phosphate + cis-tetradec-7-enoyl-[acyl-carrier protein] (n-C14:1) → 1-tetradec-7-enoyl-sn-glycerol 3-phosphate + acyl carrier protein | cytosol | 2.3.1.15 | SAQ_RS06065 and SAQ_RS14045 | -
AGPAT141: 1-tetradec-7-enoyl-sn-glycerol 3-phosphate O-acyltransferase (n-C14:1) | 1-tetradec-7-enoyl-sn-glycerol 3-phosphate + cis-tetradec-7-enoyl-[acyl-carrier protein] (n-C14:1) → acyl carrier protein + 1,2-ditetradec-7-enoyl-sn-glycerol 3-phosphate | cytosol | 2.3.1.51 | SAQ_RS18610 | -
DASYN141: CDP-diacylglycerol synthetase (n-C14:1) | CTP + H+ + 1,2-ditetradec-7-enoyl-sn-glycerol 3-phosphate → CDP-1,2-ditetradec-7-enoylglycerol + Diphosphate | cytosol | 2.7.7.41 | SAQ_RS17860 | -
PGSA141: Phosphatidylglycerol synthase (n-C14:1) | CDP-1,2-ditetradec-7-enoylglycerol + Glycerol 3-phosphate → CMP + H+ + Phosphatidylglycerophosphate (ditetradec-7-enoyl, n-C14:1) | cytosol | 2.7.8.5 | SAQ_RS06225 | -
LPLIPAL1A141: Lysophospholipase L1 (2-acylglycerophosphotidate, n-C14:1) | 1-tetradec-7-enoyl-sn-glycerol 3-phosphate + H2O → Glycerol 3-phosphate + H+ + tetradecenoate (n-C14:1) | cytosol | 3.1.1.5 | SAQ_RS04730 | -
G3PAT160: glycerol-3-phosphate acyltransferase (C16:0) | Glycerol 3-phosphate + Palmitoyl-ACP (n-C16:0ACP) → 1-hexadecanoyl-sn-glycerol 3-phosphate + acyl carrier protein | cytosol | 2.3.1.15 | SAQ_RS06065 and SAQ_RS14045 | -
ACOAAGPAT160: palmitoyl-1-acylglycerol-3-phosphate O-acyltransferase | 1-hexadecanoyl-sn-glycerol 3-phosphate + Palmitoyl-CoA (n-C16:0CoA) → CoA + 1,2-dihexadecanoyl-sn-glycerol 3-phosphate | cytosol | 2.3.1.51 | SAQ_RS18610 | -
DASYN160: CDP-diacylglycerol synthetase (n-C16:0) | CTP + H+ + 1,2-dihexadecanoyl-sn-glycerol 3-phosphate → CDP-1,2-dihexadecanoylglycerol + Diphosphate | cytosol | 2.7.7.41 | SAQ_RS17860 | -
PGSA160: Phosphatidylglycerol synthase (n-C16:0) | CDP-1,2-dihexadecanoylglycerol + Glycerol 3-phosphate → CMP + H+ + Phosphatidylglycerophosphate (dihexadecanoyl, n-C16:0) | cytosol | 2.7.8.5 | SAQ_RS06225 | -
AGPAT160: 1-hexadecanoyl-sn-glycerol 3-phosphate O-acyltransferase (n-C16:0) | 1-hexadecanoyl-sn-glycerol 3-phosphate + Palmitoyl-ACP (n-C16:0ACP) → acyl carrier protein + 1,2-dihexadecanoyl-sn-glycerol 3-phosphate | cytosol | 2.3.1.51 | SAQ_RS18610 | -
LPLIPAL1A160: Lysophospholipase L1 (2-acylglycerophosphotidate, n-C16:0) | 1-hexadecanoyl-sn-glycerol 3-phosphate + H2O → Glycerol 3-phosphate + H+ + Hexadecanoate (n-C16:0) | cytosol | 3.1.1.5 | SAQ_RS04730 | -
G3PAT161: glycerol-3-phosphate acyltransferase (C16:1) | Glycerol 3-phosphate + cis-hexadec-9-enoyl-[acyl-carrier protein] (n-C16:1) → 1-hexadec-9-enoyl-sn-glycerol 3-phosphate + acyl carrier protein | cytosol | 2.3.1.15 | SAQ_RS06065 and SAQ_RS14045 | -
AGPAT161: 1-hexadec-7-enoyl-sn-glycerol 3-phosphate O-acyltransferase (n-C16:1) | 1-hexadec-9-enoyl-sn-glycerol 3-phosphate + cis-hexadec-9-enoyl-[acyl-carrier protein] (n-C16:1) → acyl carrier protein + 1,2-dihexadec-9-enoyl-sn-glycerol 3-phosphate | cytosol | 2.3.1.51 | SAQ_RS18610 | -
DASYN161: CDP-diacylglycerol synthetase (n-C16:1) | CTP + H+ + 1,2-dihexadec-9-enoyl-sn-glycerol 3-phosphate → CDP-1,2-dihexadec-9-enoylglycerol + Diphosphate | cytosol | 2.7.7.41 | SAQ_RS17860 | -
PGSA161: Phosphatidylglycerol synthase (n-C16:1) | CDP-1,2-dihexadec-9-enoylglycerol + Glycerol 3-phosphate → CMP + H+ + Phosphatidylglycerophosphate (dihexadec-9-enoyl, n-C16:1) | cytosol | 2.7.8.5 | SAQ_RS06225 | -
LPLIPAL1A161: Lysophospholipase L1 (2-acylglycerophosphotidate, n-C16:1) | 1-hexadec-9-enoyl-sn-glycerol 3-phosphate + H2O → Glycerol 3-phosphate + H+ + Hexadecenoate (n-C16:1) | cytosol | 3.1.1.5 | SAQ_RS04730 | -
G3PAT180: glycerol-3-phosphate acyltransferase (C18:0) | Glycerol 3-phosphate + Octadecanoyl-ACP (n-C18:0ACP) → 1-octadecanoyl-sn-glycerol 3-phosphate + acyl carrier protein | cytosol | 2.3.1.15 | SAQ_RS06065 and SAQ_RS14045 | -
AGPAT180: 1-octadecanoyl-sn-glycerol 3-phosphate O-acyltransferase (n-C18:0) | 1-octadecanoyl-sn-glycerol 3-phosphate + Octadecanoyl-ACP (n-C18:0ACP) → acyl carrier protein + 1,2-dioctadecanoyl-sn-glycerol 3-phosphate | cytosol | 2.3.1.51 | SAQ_RS18610 | -
PAPA180: Phosphatidate phosphatase (n-C18:0) | H2O + 1,2-dioctadecanoyl-sn-glycerol 3-phosphate → 1,2-Diacyl-sn-glycerol (dioctadecanoyl, n-C18:0) + phosphate | cytosol | 3.1.3.4 | - | -
DAGK180: diacylglycerol kinase (n-C18:0) | 1,2-Diacyl-sn-glycerol (dioctadecanoyl, n-C18:0) + ATP → ADP + H+ + 1,2-dioctadecanoyl-sn-glycerol 3-phosphate | cytosol | 2.7.1.107 | SAQ_RS17465 | -
LPLIPAL1A180: Lysophospholipase L1 (2-acylglycerophosphotidate, n-C18:0) | 1-octadecanoyl-sn-glycerol 3-phosphate + H2O → Glycerol 3-phosphate + H+ + octadecanoate (n-C18:0) | cytosol | 3.1.1.5 | SAQ_RS04730 | -
G3PAT181: glycerol-3-phosphate acyltransferase (C18:1) | Glycerol 3-phosphate + cis-octadec-11-enoyl-[acyl-carrier protein] (n-C18:1) → 1-octadec-11-enoyl-sn-glycerol 3-phosphate + acyl carrier protein | cytosol | 2.3.1.15 | SAQ_RS06065 and SAQ_RS14045 | -
AGPAT181: 1-octadec-7-enoyl-sn-glycerol 3-phosphate O-acyltransferase (n-C18:1) | 1-octadec-11-enoyl-sn-glycerol 3-phosphate + cis-octadec-11-enoyl-[acyl-carrier protein] (n-C18:1) → acyl carrier protein + 1,2-dioctadec-11-enoyl-sn-glycerol 3-phosphate | cytosol | 2.3.1.51 | SAQ_RS18610 | -
DASYN181: CDP-diacylglycerol synthetase (n-C18:1) | CTP + H+ + 1,2-dioctadec-11-enoyl-sn-glycerol 3-phosphate → CDP-1,2-dioctadec-11-enoylglycerol + Diphosphate | cytosol | 2.7.7.41 | SAQ_RS17860 | -
PGSA181: Phosphatidylglycerol synthase (n-C18:1) | CDP-1,2-dioctadec-11-enoylglycerol + Glycerol 3-phosphate → CMP + H+ + Phosphatidylglycerophosphate (dioctadec-11-enoyl, n-C18:1) | cytosol | 2.7.8.5 | SAQ_RS06225 | -
LPLIPAL1A181: Lysophospholipase L1 (2-acylglycerophosphotidate, n-C18:1) | 1-octadec-11-enoyl-sn-glycerol 3-phosphate + H2O → Glycerol 3-phosphate + H+ + octadecenoate (n-C18:1) | cytosol | 3.1.1.5 | SAQ_RS04730 | -
G3PATAI15: anteisopentadecanoyl-glycerol-3-phosphate O-acyltransferase | fa4coa,Anteiso-C15:0 CoA Anteisopentadecanoyl-CoA + Glycerol 3-phosphate + H+ → 1-anteisopentadecanoyl-sn-glycerol 3-phosphate (12-methyl-tetradecanoyl, anteiso-C15) + CoA | cytosol | 2.3.1.15 | SAQ_RS06065 and SAQ_RS14045 | -
ACOAAGPATAI15: anteisopentadecanoyl-1-acylglycerol-3-phosphate O-acyltransferase | 1-anteisopentadecanoyl-sn-glycerol 3-phosphate (12-methyl-tetradecanoyl, anteiso-C15) + fa4coa,Anteiso-C15:0 CoA Anteisopentadecanoyl-CoA → CoA + H+ + 1,2-dianteisopentadecanoyl-sn-glycerol 3-phosphate (12-methyl-tetradecanoyl, anteiso-C15) | cytosol | 2.3.1.51 | SAQ_RS18610 | -
DASYNAI15: anteisopentadecanoyl-phosphatidate cytidylyltransferase | CTP + H+ + 1,2-dianteisopentadecanoyl-sn-glycerol 3-phosphate (12-methyl-tetradecanoyl, anteiso-C15) → CDP-1,2-dianteisopentadecanoylglycerol (12-methyl-tetradecanoyl, anteiso-C15) + Diphosphate | cytosol | 2.7.7.41 | SAQ_RS17860 | -
PGSAAI15: anteisopentadecanoyl-CDPdiacylglycerolsn-glycerol-3-phosphate 3-phosphatidyltransferase | CDP-1,2-dianteisopentadecanoylglycerol (12-methyl-tetradecanoyl, anteiso-C15) + Glycerol 3-phosphate → CMP + H+ + Phosphatidylglycerophosphate (12-methyl-tetradecanoyl, anteiso-C15) | cytosol | 2.7.8.5 | SAQ_RS06225 | -
G3PATAI17: anteisoheptadecanoyl-glycerol-3-phosphate O-acyltransferase | fa12coa,Anteiso-C17:0 CoA Anteisoheptadecanoyl-CoA + Glycerol 3-phosphate → 1-anteisoheptadecanoyl-sn-glycerol 3-phosphate (14-methyl-hexadecanoyl, anteiso-C17) + CoA | cytosol | 2.3.1.15 | SAQ_RS06065 and SAQ_RS14045 | -
ACOAAGPATAI17: anteisoheptadecanoyl-1-acylglycerol-3-phosphate O-acyltransferase | 1-anteisoheptadecanoyl-sn-glycerol 3-phosphate (14-methyl-hexadecanoyl, anteiso-C17) + fa12coa,Anteiso-C17:0 CoA Anteisoheptadecanoyl-CoA → CoA + 1,2-dianteisoheptadecanoyl-sn-glycerol 3-phosphate (14-methyl-hexadecanoyl, anteiso-C17) | cytosol | 2.3.1.51 | SAQ_RS18610 | -
DASYNAI17: anteisoheptadecanoyl-phosphatidate cytidylyltransferase | CTP + H+ + 1,2-dianteisoheptadecanoyl-sn-glycerol 3-phosphate (14-methyl-hexadecanoyl, anteiso-C17) → CDP-1,2-dianteisoheptadecanoylglycerol (14-methyl-hexadecanoyl, anteiso-C17) + Diphosphate | cytosol | 2.7.7.41 | SAQ_RS17860 | -
PGSAAI17: anteisoheptadecanoyl-CDPdiacylglycerolsn-glycerol-3-phosphate 3-phosphatidyltransferase | CDP-1,2-dianteisoheptadecanoylglycerol (14-methyl-hexadecanoyl, anteiso-C17) + Glycerol 3-phosphate → CMP + H+ + Phosphatidylglycerophosphate (14-methyl-hexadecanoyl, anteiso-C17) | cytosol | 2.7.8.5 | SAQ_RS06225 | -
PGPPAI17: anteisoheptadecanoyl-Phosphatidylglycerophosphate phosphohydrolase | H2O + Phosphatidylglycerophosphate (14-methyl-hexadecanoyl, anteiso-C17) → Phosphatidylglycerol (14-methyl-hexadecanoyl, anteiso-C17) + phosphate | cytosol | 3.1.3.27 | - | -
PSSAAI17: anteisoheptadecanoyl-CDPdiacylglycerol-serine O-phosphatidyltransferase | CDP-1,2-dianteisoheptadecanoylglycerol (14-methyl-hexadecanoyl, anteiso-C17) + L-serine → CMP + H+ + Phosphatidylserine (14-methyl-hexadecanoyl, anteiso-C17) | cytosol | 2.7.8.8 | - | -
PSDAI17: anteisoheptadecanoyl-phosphatidylserine decarboxylase | H+ + Phosphatidylserine (14-methyl-hexadecanoyl, anteiso-C17) → CO2 + Phosphatidylethanolamine (14-methyl-hexadecanoyl, anteiso-C17) | cytosol | 4.1.1.65 | - | -
PAAI17P: anteisoheptadecanoyl-phosphatidic acid phosphatase | H2O + 1,2-dianteisoheptadecanoyl-sn-glycerol 3-phosphate (14-methyl-hexadecanoyl, anteiso-C17) → 1,2-Dianteisoheptadecanoyl-sn-glycerol + phosphate | cytosol | 3.1.3.4 | - | -
AIHDUDPMG: anteisoheptadecanoyl-UDP-glucosyltransferase (monoglucosyl) | 1,2-Dianteisoheptadecanoyl-sn-glycerol + UDPglucose ⇌ H+ + Monoglucosyl-1,2 dianteisoheptadecanoylglycerol + UDP | cytosol | - | - | -
AIHDUPDG: anteisoheptadecanoyl-UDP-glucosyltransferase (diglucosyl) | Monoglucosyl-1,2 dianteisoheptadecanoylglycerol + UDPglucose ⇌ Diglucosyl-1,2 dianteisoheptadecanoylglycerol + H+ + UDP | cytosol | - | - | -
IAHDGK: anteisoheptadecanoyl-Diacylglycerol kinase | 1,2-Dianteisoheptadecanoyl-sn-glycerol + ATP → ADP + H+ + 1,2-dianteisoheptadecanoyl-sn-glycerol 3-phosphate (14-methyl-hexadecanoyl, anteiso-C17) | cytosol | 2.7.1.107 | SAQ_RS17465 | -
G3PATI14: isotetradecanoyl-glycerol-3-phosphate O-acyltransferase | Glycerol 3-phosphate + H+ + fa1coa,Iso-C14:0 CoA Isotetradecanoyl-CoA → 1-isotetradecanoyl-sn-glycerol 3-phosphate (12-methyl-tridecanoyl, iso-C14) + CoA | cytosol | 2.3.1.15 | SAQ_RS14045 and SAQ_RS06065 | -
ACOAAGPATI14: isotetradecanoyl-1-acylglycerol-3-phosphate O-acyltransferase | 1-isotetradecanoyl-sn-glycerol 3-phosphate (12-methyl-tridecanoyl, iso-C14) + fa1coa,Iso-C14:0 CoA Isotetradecanoyl-CoA → CoA + H+ + 1,2-diisotetradecanoyl-sn-glycerol 3-phosphate (12-methyl-tridecanoyl, iso-C14) | cytosol | 2.3.1.51 | SAQ_RS18610 | -
DASYNI14: isotetradecanoyl-phosphatidate cytidylyltransferase | CTP + H+ + 1,2-diisotetradecanoyl-sn-glycerol 3-phosphate (12-methyl-tridecanoyl, iso-C14) → CDP-1,2-diisotetradecanoylglycerol (12-methyl-tridecanoyl, iso-C14) + Diphosphate | cytosol | 2.7.7.41 | SAQ_RS17860 | -
PGSAI14: isotetradecanoyl-CDPdiacylglycerolsn-glycerol-3-phosphate 3-phosphatidyltransferase | CDP-1,2-diisotetradecanoylglycerol (12-methyl-tridecanoyl, iso-C14) + Glycerol 3-phosphate → CMP + H+ + Phosphatidylglycerophosphate (12-methyltridecanoyl, iso-C14) | cytosol | 2.7.8.5 | SAQ_RS06225 | -
G3PATI15: isopentadecanoyl-glycerol-3-phosphate O-acyltransferase | Glycerol 3-phosphate + H+ + fa3coa,Iso-C15:0 CoA Isopentadecanoyl-CoA → 1-isopentadecanoyl-sn-glycerol 3-phosphate (13-methyl-tetradecanoyl, iso-C15) + CoA | cytosol | 2.3.1.15 | SAQ_RS06065 and SAQ_RS14045 | -
ACOAAGPATI15: isopentadecanoyl-1-acylglycerol-3-phosphate O-acyltransferase | 1-isopentadecanoyl-sn-glycerol 3-phosphate (13-methyl-tetradecanoyl, iso-C15) + fa3coa,Iso-C15:0 CoA Isopentadecanoyl-CoA → CoA + H+ + 1,2-diisopentadecanoyl-sn-glycerol 3-phosphate (13-methyl-tetradecanoyl, iso-C15) | cytosol | 2.3.1.51 | SAQ_RS18610 | -
DASYNI15: isopentadecanoyl-phosphatidate cytidylyltransferase | CTP + H+ + 1,2-diisopentadecanoyl-sn-glycerol 3-phosphate (13-methyl-tetradecanoyl, iso-C15) → CDP-1,2-diisopentadecanoylglycerol (13-methyl-tetradecanoyl, iso-C15) + Diphosphate | cytosol | 2.7.7.41 | SAQ_RS17860 | -
PGSAI15: isopentadecanoyl-CDPdiacylglycerolsn-glycerol-3-phosphate 3-phosphatidyltransferase | CDP-1,2-diisopentadecanoylglycerol (13-methyl-tetradecanoyl, iso-C15) + Glycerol 3-phosphate → CMP + H+ + Phosphatidylglycerophosphate (13-methyltetradecanoyl, iso-C15) | cytosol | 2.7.8.5 | SAQ_RS06225 | -
G3PATI16: isohexadecanoyl-glycerol-3-phosphate O-acyltransferase | Glycerol 3-phosphate + H+ + fa6coa,Iso-C16:0 CoA Isohexadecanoyl-CoA → 1-isohexadecanoyl-sn-glycerol 3-phosphate (14-methyl-pentadecanoyl, iso-C16) + CoA | cytosol | 2.3.1.15 | SAQ_RS06065 and SAQ_RS14045 | -
ACOAAGPATI16: isohexadecanoyl-1-acylglycerol-3-phosphate O-acyltransferase | 1-isohexadecanoyl-sn-glycerol 3-phosphate (14-methyl-pentadecanoyl, iso-C16) + fa6coa,Iso-C16:0 CoA Isohexadecanoyl-CoA → CoA + H+ + 1,2-diisohexadecanoyl-sn-glycerol 3-phosphate (14-methyl-pentadecanoyl, iso-C16) | cytosol | 2.3.1.51 | SAQ_RS18610 | -
DASYNI16: isohexadecanoyl-phosphatidate cytidylyltransferase | CTP + H+ + 1,2-diisohexadecanoyl-sn-glycerol 3-phosphate (14-methyl-pentadecanoyl, iso-C16) → CDP-1,2-diisohexadecanoylglycerol (14-methyl-pentadecanoyl, iso-C16) + Diphosphate | cytosol | 2.7.7.41 | SAQ_RS17860 | -
PGSAI16: isohexadecanoyl-CDPdiacylglycerolsn-glycerol-3-phosphate 3-phosphatidyltransferase | CDP-1,2-diisohexadecanoylglycerol (14-methyl-pentadecanoyl, iso-C16) + Glycerol 3-phosphate → CMP + H+ + Phosphatidylglycerophosphate (14-methylpentadecanoyl, iso-C16) | cytosol | 2.7.8.5 | SAQ_RS06225 | -
G3PATI17: isoheptadecanoyl-glycerol-3-phosphate O-acyltransferase | Glycerol 3-phosphate + fa11coa, Iso-C17:0 CoA Isoheptadecanoyl-CoA → 1-isoheptadecanoyl-sn-glycerol 3-phosphate (15-methyl-hexadecanoyl, iso-C17) + CoA | cytosol | 2.3.1.15 | SAQ_RS06065 and SAQ_RS14045 | -
ACOAAGPATI17: isoheptadecanoyl-1-acylglycerol-3-phosphate O-acyltransferase | 1-isoheptadecanoyl-sn-glycerol 3-phosphate (15-methyl-hexadecanoyl, iso-C17) + fa11coa, Iso-C17:0 CoA Isoheptadecanoyl-CoA → CoA + 1,2-diisoheptadecanoyl-sn-glycerol 3-phosphate (15-methyl-hexadecanoyl, iso-C17) | cytosol | 2.3.1.51 | SAQ_RS18610 | -
DASYNI17: isoheptadecanoyl-phosphatidate cytidylyltransferase | CTP + H+ + 1,2-diisoheptadecanoyl-sn-glycerol 3-phosphate (15-methyl-hexadecanoyl, iso-C17) → CDP-1,2-diisoheptadecanoylglycerol (15-methyl-hexadecanoyl, iso-C17) + Diphosphate | cytosol | 2.7.7.41 | SAQ_RS17860 | -
PGSAI17: isoheptadecanoyl-CDPdiacylglycerolsn-glycerol-3-phosphate 3-phosphatidyltransferase | CDP-1,2-diisoheptadecanoylglycerol (15-methyl-hexadecanoyl, iso-C17) + Glycerol 3-phosphate → CMP + H+ + Phosphatidylglycerophosphate (15-methyl-hexadecanoyl, iso-C17) | cytosol | 2.7.8.5 | SAQ_RS06225 | -
PGPPI17: isoheptadecanoyl-Phosphatidylglycerophosphate phosphohydrolase | H2O + Phosphatidylglycerophosphate (15-methyl-hexadecanoyl, iso-C17) → Phosphatidylglycerol (15-methyl-hexadecanoyl, iso-C17) + phosphate | cytosol | 3.1.3.27 | - | -
PSSAI17: isoheptadecanoyl-CDPdiacylglycerol-serine O-phosphatidyltransferase | CDP-1,2-diisoheptadecanoylglycerol (15-methyl-hexadecanoyl, iso-C17) + L-serine → CMP + H+ + Phosphatidylserine (15-methyl-hexadecanoyl, iso-C17) | cytosol | 2.7.8.8 | - | -
PSDI17: isoheptadecanoyl-phosphatidylserine decarboxylase | H+ + Phosphatidylserine (15-methyl-hexadecanoyl, iso-C17) → CO2 + Phosphatidylethanolamine (15-methyl-hexadecanoyl, iso-C17) | cytosol | 4.1.1.65 | - | -
PAI17P: isoheptadecanoyl-phosphatidic acid phosphatase | H2O + 1,2-diisoheptadecanoyl-sn-glycerol 3-phosphate (15-methyl-hexadecanoyl, iso-C17) → 1,2-Diisoheptadecanoyl-sn-glycerol + phosphate | cytosol | 3.1.3.4 | - | -
IHDGK: isoheptadecanoyl-Diacylglycerol kinase | 1,2-Diisoheptadecanoyl-sn-glycerol + ATP → ADP + H+ + 1,2-diisoheptadecanoyl-sn-glycerol 3-phosphate (15-methyl-hexadecanoyl, iso-C17) | cytosol | 2.7.1.107 | SAQ_RS17465 | -
G3PCT: glycerol-3-phosphate cytidylyltransferase | CTP + Glycerol 3-phosphate + H+ → CDPglycerol + Diphosphate | cytosol | 2.7.7.39 | SAQ_RS11800 | -
G3PD1: Glycerol-3-Phosphate Dehydrogenase (NAD) | Glycerol 3-phosphate + NAD+ ⇌ Dihydroxyacetone phosphate + H+ + NADH | cytosol | 1.1.1.94 | SAQ_RS14545 | -
ALKP: Alkaline Phosphatase | Dihydroxyacetone phosphate + H2O → glycerone + phosphate | cytosol | 3.1.3.1 | SAQ_RS05400 | -
G3PD2: glycerol-3-phosphate dehydrogenase (NADP) | Glycerol 3-phosphate + NADP+ → Dihydroxyacetone phosphate + H+ + NADPH | cytosol | 1.1.1.94 | SAQ_RS14545 | -
G3PO: glycerol 3 phosphate oxidase | Glycerol 3-phosphate + O2 → Dihydroxyacetone phosphate + Hydrogen peroxide | cytosol | 1.1.3.21 | SAQ_RS15390 | -
PSSA180: Phosphatidylserine syntase (n-C18:0) | CDP-1,2-dioctadecanoylglycerol + L-serine → CMP + H+ + phosphatidylserine (dioctadecanoyl, n-C18:0) | cytosol | 2.7.8.8 | - | -
PSD180: Phosphatidylserine decarboxylase (n-C18:0) | H+ + phosphatidylserine (dioctadecanoyl, n-C18:0) → CO2 + phosphatidylethanolamine (dioctadecanoyl, n-C18:0) | cytosol | 4.1.1.65 | - | -
DAGK120: diacylglycerol kinase (n-C12:0) | 1,2-Diacyl-sn-glycerol (didodecanoyl, n-C12:0) + ATP → ADP + H+ + 1,2-didodecanoyl-sn-glycerol 3-phosphate | cytosol | 2.7.1.107 | SAQ_RS17465 | -
DAGK140: diacylglycerol kinase (n-C14:0) | 1,2-Diacyl-sn-glycerol (ditetradecanoyl, n-C14:0) + ATP → ADP + H+ + 1,2-ditetradecanoyl-sn-glycerol 3-phosphate | cytosol | 2.7.1.107 | SAQ_RS17465 | -
DAGK141: diacylglycerol kinase (n-C14:1) | 1,2-Diacyl-sn-glycerol (ditetradec-7-enoyl, n-C14:1) + ATP → ADP + H+ + 1,2-ditetradec-7-enoyl-sn-glycerol 3-phosphate | cytosol | 2.7.1.107 | SAQ_RS17465 | -
DAGK160: diacylglycerol kinase (n-C16:0) | 1,2-Diacyl-sn-glycerol (dihexadecanoyl, n-C16:0) + ATP → ADP + H+ + 1,2-dihexadecanoyl-sn-glycerol 3-phosphate | cytosol | 2.7.1.107 | SAQ_RS17465 | -
DAGK161: diacylglycerol kinase (n-C16:1) | 1,2-Diacyl-sn-glycerol (dihexadec-9-enoyl, n-C16:1) + ATP → ADP + H+ + 1,2-dihexadec-9-enoyl-sn-glycerol 3-phosphate | cytosol | 2.7.1.107 | SAQ_RS17465 | -
DAGK181: diacylglycerol kinase (n-C18:1) | 1,2-Diacyl-sn-glycerol (dioctadec-11-enoyl, n-C18:1) + ATP → ADP + H+ + 1,2-dioctadec-11-enoyl-sn-glycerol 3-phosphate | cytosol | 2.7.1.107 | SAQ_RS17465 | -
GPDDA1: Glycerophosphodiester Phosphodiesterase (Glycerophosphocholine) | sn-Glycero-3-phosphocholine + H2O → Choline + Glycerol 3-phosphate + H+ | cytosol | 3.1.4.2, 3.1.4.46 | SAQ_RS09835 or SAQ_RS15280 or SAQ_RS16545 | -
IAPDGK: anteisopentadecanoyl-Diacylglycerol kinase | 1,2-Dianteisopentadecanoyl-sn-glycerol + ATP → ADP + H+ + 1,2-dianteisopentadecanoyl-sn-glycerol 3-phosphate (12-methyl-tetradecanoyl, anteiso-C15) | cytosol | 2.7.1.107 | SAQ_RS17465 | -
IHXDGK: isohexadecanoyl-Diacylglycerol kinase | 1,2-Diisohexadecanoyl-sn-glycerol + ATP → ADP + H+ + 1,2-diisohexadecanoyl-sn-glycerol 3-phosphate (14-methyl-pentadecanoyl, iso-C16) | cytosol | 2.7.1.107 | SAQ_RS17465 | -
IPDGK: isopentadecanoyl-Diacylglycerol kinase | 1,2-Diisopentadecanoyl-sn-glycerol + ATP → ADP + H+ + 1,2-diisopentadecanoyl-sn-glycerol 3-phosphate (13-methyl-tetradecanoyl, iso-C15) | cytosol | 2.7.1.107 | SAQ_RS17465 | -
ITDGK: isotetradecanoyl-Diacylglycerol kinase | 1,2-Diisotetradecanoyl-sn-glycerol + ATP → ADP + H+ + 1,2-diisotetradecanoyl-sn-glycerol 3-phosphate (12-methyl-tridecanoyl, iso-C14) | cytosol | 2.7.1.107 | SAQ_RS17465 | -
LPLIPAL1E120: Lysophospholipase L1 (2-acylglycerophosphoethanolamine, n-C12:0) | 1-Acyl-sn-glycero-3-phosphoethanolamine (n-C12:0) + H2O → laurate + sn-Glycero-3-phosphoethanolamine + H+ | cytosol | 3.1.1.5 | SAQ_RS04730 | -
GPDDA2: Glycerophosphodiester phosphodiesterase (Glycerophosphoethanolamine) | sn-Glycero-3-phosphoethanolamine + H2O → Ethanolamine + Glycerol 3-phosphate + H+ | cytosol | 3.1.4.46 | SAQ_RS09835 or SAQ_RS15280 or SAQ_RS16545 | -
LPLIPAL1E140: Lysophospholipase L1 (2-acylglycerophosphoethanolamine, n-C14:0) | 1-Acyl-sn-glycero-3-phosphoethanolamine (n-C14:0) + H2O → sn-Glycero-3-phosphoethanolamine + H+ + tetradecanoate (n-C14:0) | cytosol | 3.1.1.5 | SAQ_RS04730 | -
LPLIPAL1E141: Lysophospholipase L1 (2-acylglycerophosphoethanolamine, n-C14:1) | 1-Acyl-sn-glycero-3-phosphoethanolamine (n-C14:1) + H2O → sn-Glycero-3-phosphoethanolamine + H+ + tetradecenoate (n-C14:1) | cytosol | 3.1.1.5 | SAQ_RS04730 | -
LPLIPAL1E160: Lysophospholipase L1 (2-acylglycerophosphoethanolamine, n-C16:0) | 1-Acyl-sn-glycero-3-phosphoethanolamine (n-C16:0) + H2O → sn-Glycero-3-phosphoethanolamine + H+ + Hexadecanoate (n-C16:0) | cytosol | 3.1.1.5 | SAQ_RS04730 | -
LPLIPAL1E161: Lysophospholipase L1 (2-acylglycerophosphoethanolamine, n-C16:1) | 1-Acyl-sn-glycero-3-phosphoethanolamine (n-C16:1) + H2O → sn-Glycero-3-phosphoethanolamine + H+ + Hexadecenoate (n-C16:1) | cytosol | 3.1.1.5 | SAQ_RS04730 | -
LPLIPAL1E180: Lysophospholipase L1 (2-acylglycerophosphoethanolamine, n-C18:0) | 1-Acyl-sn-glycero-3-phosphoethanolamine (n-C18:0) + H2O → sn-Glycero-3-phosphoethanolamine + H+ + octadecanoate (n-C18:0) | cytosol | 3.1.1.5 | SAQ_RS04730 | -
LPLIPAL1E181: Lysophospholipase L1 (2-acylglycerophosphoethanolamine, n-C18:1) | 1-Acyl-sn-glycero-3-phosphoethanolamine (n-C18:1) + H2O → sn-Glycero-3-phosphoethanolamine + H+ + octadecenoate (n-C18:1) | cytosol | 3.1.1.5 | SAQ_RS04730 | -
LPLIPAL1G120: Lysophospholipase L1 (2-acylglycerophosphoglycerol, n-C12:0) | 1-Acyl-sn-glycero-3-phosphoglycerol (n-C12:0) + H2O → laurate + Glycerophosphoglycerol + H+ | cytosol | 3.1.1.5 | SAQ_RS04730 | -
GPDDA4: Glycerophosphodiester phosphodiesterase (Glycerophosphoglycerol) | Glycerophosphoglycerol + H2O → Glycerol 3-phosphate + Glycerol + H+ | cytosol | 3.1.4.46 | SAQ_RS16545 or SAQ_RS09835 or SAQ_RS15280 | -
LPLIPAL1G140: Lysophospholipase L1 (2-acylglycerophosphoglycerol, n-C14:0) | 1-Acyl-sn-glycero-3-phosphoglycerol (n-C14:0) + H2O → Glycerophosphoglycerol + H+ + tetradecanoate (n-C14:0) | cytosol | 3.1.1.5 | SAQ_RS04730 | -
LPLIPAL1G141: Lysophospholipase L1 (2-acylglycerophosphoglycerol, n-C14:1) | 1-Acyl-sn-glycero-3-phosphoglycerol (n-C14:1) + H2O → Glycerophosphoglycerol + H+ + tetradecenoate (n-C14:1) | cytosol | 3.1.1.5 | SAQ_RS04730 | -
LPLIPAL1G160: Lysophospholipase L1 (2-acylglycerophosphoglycerol, n-C16:0) | 1-Acyl-sn-glycero-3-phosphoglycerol (n-C16:0) + H2O → Glycerophosphoglycerol + H+ + Hexadecanoate (n-C16:0) | cytosol | 3.1.1.5 | SAQ_RS04730 | -
LPLIPAL1G161: Lysophospholipase L1 (2-acylglycerophosphoglycerol, n-C16:1) | 1-Acyl-sn-glycero-3-phosphoglycerol (n-C16:1) + H2O → Glycerophosphoglycerol + H+ + Hexadecenoate (n-C16:1) | cytosol | 3.1.1.5 | SAQ_RS04730 | -
LPLIPAL1G180: Lysophospholipase L1 (2-acylglycerophosphoglycerol, n-C18:0) | 1-Acyl-sn-glycero-3-phosphoglycerol (n-C18:0) + H2O → Glycerophosphoglycerol + H+ + octadecanoate (n-C18:0) | cytosol | 3.1.1.5 | SAQ_RS04730 | -
LPLIPAL1G181: Lysophospholipase L1 (2-acylglycerophosphoglycerol, n-C18:1) | 1-Acyl-sn-glycero-3-phosphoglycerol (n-C18:1) + H2O → Glycerophosphoglycerol + H+ + octadecenoate (n-C18:1) | cytosol | 3.1.1.5 | SAQ_RS04730 | -
LPLIPAL2A120: Lysophospholipase L2 (2-acylglycerophosphotidate, n-C12:0) | 2-dodecanoyl-sn-glycerol 3-phosphate + H2O → laurate + Glycerol 3-phosphate + 2 H+ | cytosol | 3.1.1.5 | SAQ_RS04730 | -
LPLIPAL2A140: Lysophospholipase L2 (2-acylglycerophosphotidate, n-C14:0) | 2-tetradecanoyl-sn-glycerol 3-phosphate + H2O → Glycerol 3-phosphate + 2 H+ + tetradecanoate (n-C14:0) | cytosol | 3.1.1.5 | SAQ_RS04730 | -
LPLIPAL2A141: Lysophospholipase L2 (2-acylglycerophosphotidate, n-C14:1) | 2-tetradec-7-enoyl-sn-glycerol 3-phosphate + H2O → Glycerol 3-phosphate + 2 H+ + tetradecenoate (n-C14:1) | cytosol | 3.1.1.5 | SAQ_RS04730 | -
LPLIPAL2A160: Lysophospholipase L2 (2-acylglycerophosphotidate, n-C16:0) | 2-hexadecanoyl-sn-glycerol 3-phosphate + H2O → Glycerol 3-phosphate + 2 H+ + Hexadecanoate (n-C16:0) | cytosol | 3.1.1.5 | SAQ_RS04730 | -
LPLIPAL2A161: Lysophospholipase L2 (2-acylglycerophosphotidate, n-C16:1) | 2-hexadec-9-enoyl-sn-glycerol 3-phosphate + H2O → Glycerol 3-phosphate + 2 H+ + Hexadecenoate (n-C16:1) | cytosol | 3.1.1.5 | SAQ_RS04730 | -
LPLIPAL2A180: Lysophospholipase L2 (2-acylglycerophosphotidate, n-C18:0) | 2-octadecanoyl-sn-glycerol 3-phosphate + H2O → Glycerol 3-phosphate + 2 H+ + octadecanoate (n-C18:0) | cytosol | 3.1.1.5 | SAQ_RS04730 | -
LPLIPAL2A181: Lysophospholipase L2 (2-acylglycerophosphotidate, n-C18:1) | 2-octadec-11-enoyl-sn-glycerol 3-phosphate + H2O → Glycerol 3-phosphate + 2 H+ + octadecenoate (n-C18:1) | cytosol | 3.1.1.5 | SAQ_RS04730 | -
LPLIPAL2E120: Lysophospholipase L2 (2-acylglycerophosphoethanolamine, n-C12:0) | 2-Acyl-sn-glycero-3-phosphoethanolamine (n-C12:0) + H2O → laurate + sn-Glycero-3-phosphoethanolamine + H+ | cytosol | 3.1.1.5 | SAQ_RS04730 | -
LPLIPAL2E140: Lysophospholipase L2 (2-acylglycerophosphoethanolamine, n-C14:0) | 2-Acyl-sn-glycero-3-phosphoethanolamine (n-C14:0) + H2O → sn-Glycero-3-phosphoethanolamine + H+ + tetradecanoate (n-C14:0) | cytosol | 3.1.1.5 | SAQ_RS04730 | -
LPLIPAL2E141: Lysophospholipase L2 (2-acylglycerophosphoethanolamine, n-C14:1) | 2-Acyl-sn-glycero-3-phosphoethanolamine (n-C14:1) + H2O → sn-Glycero-3-phosphoethanolamine + H+ + tetradecenoate (n-C14:1) | cytosol | 3.1.1.5 | SAQ_RS04730 | -
LPLIPAL2E160: Lysophospholipase L2 (2-acylglycerophosphoethanolamine, n-C16:0) | 2-Acyl-sn-glycero-3-phosphoethanolamine (n-C16:0) + H2O → sn-Glycero-3-phosphoethanolamine + H+ + Hexadecanoate (n-C16:0) | cytosol | 3.1.1.5 | SAQ_RS04730 | -
LPLIPAL2E161: Lysophospholipase L2 (2-acylglycerophosphoethanolamine, n-C16:1) | 2-Acyl-sn-glycero-3-phosphoethanolamine (n-C16:1) + H2O → sn-Glycero-3-phosphoethanolamine + H+ + Hexadecenoate (n-C16:1) | cytosol | 3.1.1.5 | SAQ_RS04730 | -
LPLIPAL2E180: Lysophospholipase L2 (2-acylglycerophosphoethanolamine, n-C18:0) | 2-Acyl-sn-glycero-3-phosphoethanolamine (n-C18:0) + H2O → sn-Glycero-3-phosphoethanolamine + H+ + octadecanoate (n-C18:0) | cytosol | 3.1.1.5 | SAQ_RS04730 | -
LPLIPAL2E181: Lysophospholipase L2 (2-acylglycerophosphoethanolamine, n-C18:1) | 2-Acyl-sn-glycero-3-phosphoethanolamine (n-C18:1) + H2O → sn-Glycero-3-phosphoethanolamine + H+ + octadecenoate (n-C18:1) | cytosol | 3.1.1.5 | SAQ_RS04730 | -
LPLIPAL2G120: Lysophospholipase L2 (2-acylglycerophosphoglycerol, n-C12:0) | 2-Acyl-sn-glycero-3-phosphoglycerol (n-C12:0) + H2O → laurate + Glycerophosphoglycerol + H+ | cytosol | 3.1.1.5 | SAQ_RS04730 | -
LPLIPAL2G140: Lysophospholipase L2 (2-acylglycerophosphoglycerol, n-C14:0) | 2-Acyl-sn-glycero-3-phosphoglycerol (n-C14:0) + H2O → Glycerophosphoglycerol + H+ + tetradecanoate (n-C14:0) | cytosol | 3.1.1.5 | SAQ_RS04730 | -
LPLIPAL2G141: Lysophospholipase L2 (2-acylglycerophosphoglycerol, n-C14:1) | 2-Acyl-sn-glycero-3-phosphoglycerol (n-C14:1) + H2O → Glycerophosphoglycerol + H+ + tetradecenoate (n-C14:1) | cytosol | 3.1.1.5 | SAQ_RS04730 | -
LPLIPAL2G160: Lysophospholipase L2 (2-acylglycerophosphoglycerol, n-C16:0) | 2-Acyl-sn-glycero-3-phosphoglycerol (n-C16:0) + H2O → Glycerophosphoglycerol + H+ + Hexadecanoate (n-C16:0) | cytosol | 3.1.1.5 | SAQ_RS04730 | -
LPLIPAL2G161: Lysophospholipase L2 (2-acylglycerophosphoglycerol, n-C16:1) | 2-Acyl-sn-glycero-3-phosphoglycerol (n-C16:1) + H2O → Glycerophosphoglycerol + H+ + Hexadecenoate (n-C16:1) | cytosol | 3.1.1.5 | SAQ_RS04730 | -
LPLIPAL2G180: Lysophospholipase L2 (2-acylglycerophosphoglycerol, n-C18:0) | 2-Acyl-sn-glycero-3-phosphoglycerol (n-C18:0) + H2O → Glycerophosphoglycerol + H+ + octadecanoate (n-C18:0) | cytosol | 3.1.1.5 | SAQ_RS04730 | -
LPLIPAL2G181: Lysophospholipase L2 (2-acylglycerophosphoglycerol, n-C18:1) | 2-Acyl-sn-glycero-3-phosphoglycerol (n-C18:1) + H2O → Glycerophosphoglycerol + H+ + octadecenoate (n-C18:1) | cytosol | 3.1.1.5 | SAQ_RS04730 | -